One subsystem of SR_BR_Cellulose (itsamit/BovineGut), a genome-scale metabolic model of an organism or community that the file does not name: 4 reactions and 6 genes.
The model file names no subsystems; reactions are grouped by the subsystem or pathway that their identifiers have in BiGG, VMH, KEGG or MetaCyc, so a group may be only a fragment of its pathway.

- ocdca + ATP + CoA → PPi + AMP + H+ + strcoa in the c0sr. acyl coenzyme A ligase (EC 6.2.1.3), encoded by fig|6666666.1104745.peg.1851.
- Myristic acid + ATP + CoA → PPi + AMP + H+ + Myristoyl-CoA in the c0sr. acyl coenzyme A ligase (EC 6.2.1.3), encoded by fig|6666666.1104745.peg.1851.
- ATP + CoA + ocdca → strcoa + PPi + AMP + H+ in the c0br. acyl coenzyme A ligase (EC 6.2.1.3), encoded by fig|6666666.1104739.peg.88 or fig|6666666.1104739.peg.260 or fig|6666666.1104739.peg.1430 or fig|6666666.1104739.peg.196 or fig|6666666.1104739.peg.255.
- ATP + CoA + Myristic acid → Myristoyl-CoA + PPi + AMP + H+ in the c0br. acyl coenzyme A ligase (EC 6.2.1.3), encoded by fig|6666666.1104739.peg.260 or fig|6666666.1104739.peg.88 or fig|6666666.1104739.peg.1430 or fig|6666666.1104739.peg.196 or fig|6666666.1104739.peg.255.

Genes: fig|6666666.1104745.peg.1851, fig|6666666.1104739.peg.88, fig|6666666.1104739.peg.260, fig|6666666.1104739.peg.1430, fig|6666666.1104739.peg.196, fig|6666666.1104739.peg.255

Subsystem: long-chain fatty acid activation